One subsystem of B_wexlerae (DriesClose/Validation-PaRMMoSaHN), a genome-scale metabolic model of an organism or community that the file does not name: 3 reactions.

1. Acetate:CoA ligase (AMP-forming), EC 6.2.1.1
   ATP + CoA + Acetate → PPi + H+ + AMP + Acetyl-CoA  (cytosol)

2. ATP:acetate adenylyltransferase, EC 6.2.1.1
   ATP + Acetate → PPi + Acetyl adenylate  (cytosol)

3. acetyl adenylate:CoA acetyltransferase, EC 6.2.1.1
   CoA + Acetyl adenylate → H+ + AMP + Acetyl-CoA  (cytosol)

Subsystem: PWY-8328